Cardiolipin Biosynthesis CL(22:5(4Z,7Z,10Z,13Z,16Z)/22:5(7Z,10Z,13Z,16Z,19Z)/18:0/20:3(11Z,14Z,17Z)) (SMP0255216)

Organism: Homo sapiens
Category: Metabolite Pathway / Metabolic

Description:
Cardiolipin (CL) is an important component of the inner mitochondrial membrane where it constitutes about 20% of the total lipid composition. It is essential for the optimal function of numerous enzymes that are involved in mitochondrial energy metabolism (Wikipedia). Cardiolipin biosynthesis occurs mainly in the mitochondria, but there also exists an alternative synthesis route for CDP-diacylglycerol that takes place in the endoplasmic reticulum. This second route may supplement this pathway. All membrane-localized enzymes are coloured dark green in the image. First, dihydroxyacetone phosphate (or glycerone phosphate) from glycolysis is used by the cytosolic enzyme glycerol-3-phosphate dehydrogenase [NAD(+)] to synthesize sn-glycerol 3-phosphate. Second, the mitochondrial outer membrane enzyme glycerol-3-phosphate acyltransferase esterifies an acyl-group to the sn-1 position of sn-glycerol 3-phosphate to form 1-acyl-sn-glycerol 3-phosphate (lysophosphatidic acid or LPA). Third, the enzyme 1-acyl-sn-glycerol-3-phosphate acyltransferase converts LPA into phosphatidic acid (PA or 1,2-diacyl-sn-glycerol 3-phosphate) by esterifying an acyl-group to the sn-2 position of the glycerol backbone. PA is then transferred to the inner mitochondrial membrane to continue cardiolipin synthesis. Fourth, magnesium-dependent phosphatidate cytidylyltransferase catalyzes the conversion of PA into CDP-diacylglycerol. Fifth, CDP-diacylglycerol--glycerol-3-phosphate 3-phosphatidyltransferase synthesizes phosphatidylglycerophosphate (PGP). Sixth, phosphatidylglycerophosphatase and protein-tyrosine phosphatase dephosphorylates PGP to form phosphatidylglycerol (PG). Last, cardiolipin synthase catalyzes the synthesis of cardiolipin by transferring a phosphatidyl group from a second CDP-diacylglycerol to PG. It requires a divalent metal cation cofactor.

Proteins:
Glycerol-3-phosphate dehydrogenase [NAD(+)], cytoplasmic (GPD1, P21695); 1-Acyl-sn-glycerol-3-phosphate acyltransferase epsilon (AGPAT5, Q9NUQ2); Phosphatidate cytidylyltransferase 2 (CDS2, O95674); CDP-diacylglycerol--glycerol-3-phosphate 3-phosphatidyltransferase, mitochondrial (PGS1, Q32NB8); Phosphatidylglycerophosphatase and protein-tyrosine phosphatase 1 (PTPMT1, Q8WUK0); Cardiolipin synthase (CRLS1, Q9UJA2); Glycerol-3-phosphate acyltransferase

Genes in the diagram:
GPAM

Metabolites:
CDP-DG(22:5(4Z,7Z,10Z,13Z,16Z)/22:5(7Z,10Z,13Z,16Z,19Z)); Clupanodonoyl-CoA; Coenzyme A; Cytidine monophosphate; Cytidine triphosphate; Dihydroxyacetone phosphate; Glycerol 3-phosphate; Hydrogen Ion; LysoPA(22:5(4Z,7Z,10Z,13Z,16Z)/0:0); NAD; NADH; Osbondoyl-CoA; PA(22:5(4Z,7Z,10Z,13Z,16Z)/22:5(7Z,10Z,13Z,16Z,19Z)); PG(16:0/16:0); PGP(22:5(4Z,7Z,10Z,13Z,16Z)/22:5(7Z,10Z,13Z,16Z,19Z)); Phosphate; Pyrophosphate; Water

Reactions among these elements:
1. Dihydroxyacetone phosphate + NADH => Glycerol 3-phosphate + NAD; catalyst: Glycerol-3-phosphate dehydrogenase [NAD(+)], cytoplasmic (GPD1)
2. Osbondoyl-CoA + Glycerol 3-phosphate => Coenzyme A + LysoPA(22:5(4Z,7Z,10Z,13Z,16Z)/0:0); catalyst: Glycerol-3-phosphate acyltransferase (GPAM)
3. LysoPA(22:5(4Z,7Z,10Z,13Z,16Z)/0:0) + Clupanodonoyl-CoA => PA(22:5(4Z,7Z,10Z,13Z,16Z)/22:5(7Z,10Z,13Z,16Z,19Z)) + Coenzyme A; catalyst: 1-Acyl-sn-glycerol-3-phosphate acyltransferase epsilon (AGPAT5)
4. Cytidine triphosphate + PA(22:5(4Z,7Z,10Z,13Z,16Z)/22:5(7Z,10Z,13Z,16Z,19Z)) => Pyrophosphate + CDP-DG(22:5(4Z,7Z,10Z,13Z,16Z)/22:5(7Z,10Z,13Z,16Z,19Z)); catalyst: Phosphatidate cytidylyltransferase 2 (CDS2)
5. CDP-DG(22:5(4Z,7Z,10Z,13Z,16Z)/22:5(7Z,10Z,13Z,16Z,19Z)) + Glycerol 3-phosphate => PGP(22:5(4Z,7Z,10Z,13Z,16Z)/22:5(7Z,10Z,13Z,16Z,19Z)) + Cytidine monophosphate; catalyst: CDP-diacylglycerol--glycerol-3-phosphate 3-phosphatidyltransferase, mitochondrial (PGS1)

References:
PMID 16678169, PMID 21173190, PMID 22409430, PMID 16460752, PMID 24549054, PMID 7772607, PMID 14702039, PMID 17974005